# Nucleotide excision repair - Bradyrhizobium sp. Ash2021
KEGG pathway braa03420
Organism: Bradyrhizobium sp. Ash2021 (Prokaryotes > Bacteria > Alphaproteobacteria > Bradyrhizobium)
The steps and any description are KEGG's general ones. This genome's genes are matched to them by orthology.
Only part of this genome's gene assignments is listed here.
Class: Genetic Information Processing > Replication and repair

Nucleotide excision repair (NER) is a mechanism to recognize and repair bulky DNA damage caused by compounds, environmental carcinogens, and exposure to UV-light. In humans hereditary defects in the NER pathway are linked to at least three diseases: xeroderma pigmentosum (XP), Cockayne syndrome (CS), and trichothiodystrophy (TTD). The repair of damaged DNA involves at least 30 polypeptides within two different sub-pathways of NER known as transcription-coupled repair (TCR-NER) and global genome repair (GGR-NER). TCR refers to the expedited repair of lesions located in the actively transcribed strand of genes by RNA polymerase II (RNAP II). In GGR-NER the first step of damage recognition involves XPC-hHR23B complex together with XPE complex (in prokaryotes, uvrAB complex). The following steps of GGR-NER and TCR-NER are similar.

## Genes
* ligA (NL528_34930): (GenBank) NAD-dependent DNA ligase LigA [K01972; EC 6.5.1.2]
* polA (NL528_41960): (GenBank) DNA polymerase I [K02335; EC 2.7.7.7]
* NL528_22600: ATP-dependent helicase [K03657; EC 5.6.2.4]
* NL528_34805: UvrD-helicase domain-containing protein [K03657; EC 5.6.2.4]
* NL528_36920: ATP-dependent helicase [K03657; EC 5.6.2.4]
* NL528_37255: ATP-dependent helicase [K03657; EC 5.6.2.4]
* uvrA (NL528_22445): excinuclease ABC subunit A [K03701]
* uvrB (NL528_10505): excinuclease ABC subunit B [K03702]
* uvrC (NL528_10170): excinuclease ABC subunit C [K03703]
* mfd (NL528_23005): (GenBank) transcription-repair coupling factor [K03723; EC 5.6.2.4]
